One subsystem of AGORA2 Escherichia coli P0304777 10, a genome-scale metabolic model of Escherichia coli P0304777 10, version 2.01: 32 reactions and 42 genes.

1. 6-phospho-beta-glucosidase, EC 3.2.1.86
   H2O + Salicin 6-phosphate -> 2-(Hydroxymethyl)phenol + D-Glucose 6-phosphate  (cytosol)
   Genes: ECP030477710_RS17835 or ECP030477710_RS22240 or ECP030477710_RS10325

2. alpha-D-Glucose 6-phosphate ketol-isomerase, EC 5.3.1.9
   D-Glucose 6-phosphate <-> beta-D-glucose 6-phosphate  (cytosol)
   Genes: ECP030477710_RS23880

3. beta-D-Glucose 6-phosphate ketol-isomerase, EC 5.3.1.9
   beta-D-glucose 6-phosphate <-> D-Fructose 6-phosphate  (cytosol)
   Genes: ECP030477710_RS23880

4. Phosphofructokinase, EC 2.7.1.11
   ATP + D-Fructose 6-phosphate -> ADP + D-Fructose 1,6-bisphosphate + H+  (cytosol)
   Genes: 1116171.3.2240_23.peg or 1116171.3.4611_22.peg

5. Fructose-Bisphosphate Aldolase, EC 4.1.2.13
   D-Fructose 1,6-bisphosphate <-> Dihydroxyacetone phosphate + Glyceraldehyde 3-phosphate  (cytosol)
   Genes: 1116171.3.2640_4.peg or 1116171.3.3551_5.peg

6. Triose-Phosphate Isomerase, EC 5.3.1.1
   Dihydroxyacetone phosphate <-> Glyceraldehyde 3-phosphate  (cytosol)
   Genes: 1116171.3.4615_45.peg

7. Glyceraldehyde-3-Phosphate Dehydrogenase, EC 1.2.1.12, 1.2.1.59
   Glyceraldehyde 3-phosphate + NAD+ + phosphate <-> 3-Phospho-D-glyceroyl phosphate + H+ + NADH  (cytosol)
   Genes: 1116171.3.1878_11.peg or 1116171.3.2298_11.peg

8. Acylphosphatase, EC 3.6.1.7
   3-Phospho-D-glyceroyl phosphate + H2O -> 3-Phospho-D-glycerate + H+ + phosphate  (cytosol)
   Genes: ECP030477710_RS07165

9. Phosphoglycerate Kinase, EC 2.7.2.3
   3-Phospho-D-glycerate + ATP <-> 3-Phospho-D-glyceroyl phosphate + ADP  (cytosol)
   Genes: 1116171.3.3552_30.peg

10. Phosphoglycerate Mutase, EC 5.4.2.1, 5.4.2.11, 5.4.2.12
   D-Glycerate 2-phosphate <-> 3-Phospho-D-glycerate  (cytosol)
   Genes: 1116171.3.1130_33.peg or 1116171.3.4249_34.peg or 1116171.3.5118_33.peg

11. Fructose-Bisphosphatase, EC 3.1.3.11
   D-Fructose 1,6-bisphosphate + H2O -> D-Fructose 6-phosphate + phosphate  (cytosol)
   Genes: 1116171.3.3561_10.peg or 1116171.3.4621_10.peg or 1116171.3.4933_8.peg

12. Glucose-6-Phosphate Isomerase, EC 5.3.1.9
   D-Glucose 6-phosphate <-> D-Fructose 6-phosphate  (cytosol)
   Genes: 1116171.3.4726_27.peg

13. Phosphoglucomutase, EC 5.4.2.2, 5.4.2.5, 5.4.2.8
   D-Glucose 1-phosphate <-> D-Glucose 6-phosphate  (cytosol)
   Genes: ECP030477710_RS05345

14. Salicin 6 phosphate glucohydrolase, EC 3.2.1.86
   H2O + Salicin 6-phosphate -> 2-(Hydroxymethyl)phenol + beta-D-glucose 6-phosphate  (cytosol)
   Genes: ECP030477710_RS16690 or (ECP030477710_RS17835 or ECP030477710_RS22240 or ECP030477710_RS10325)

15. Arbutin 6-phosphate glucohydrolase, EC 3.2.1.86
   Arbutin 6-phosphate + H2O -> D-Glucose 6-phosphate + Hydroquinone  (cytosol)
   Genes: ECP030477710_RS22240 or ECP030477710_RS10325 or ECP030477710_RS17835

16. Arbutin 6-phosphate glucohydrolase, EC 3.2.1.86
   Arbutin 6-phosphate + H2O -> beta-D-glucose 6-phosphate + Hydroquinone  (cytosol)
   Genes: ECP030477710_RS16690 or (ECP030477710_RS17835 or ECP030477710_RS10325 or ECP030477710_RS22240)

17. Acetyl Coenzyme A Synthetase, EC 6.2.1.1
   Acetate + ATP + CoA -> Acetyl-CoA + AMP + Diphosphate  (cytosol)
   Genes: ECP030477710_RS24120

18. pyruvate dehydrogenase (dihydrolipoamide) reversible, EC 2.3.1.12
   S-Acetyldihydrolipoamide + CoA <-> Acetyl-CoA + dihydrolipoamide  (cytosol)
   Genes: ECP030477710_RS02710

19. pyruvate dehydrogenase (dihydrolipoamide dehydrogenase), EC 1.8.1.4
   dihydrolipoamide + NAD+ -> H+ + lipoamide + NADH  (cytosol)
   Genes: ECP030477710_RS02715 or ECP030477710_RS02715 or ECP030477710_RS03580

20. alcohol dehydrogenase (ethanol), EC 1.1.1.1, 1.1.1.71
   Ethanol + NAD+ <-> Acetaldehyde + H+ + NADH  (cytosol)
   Genes: ECP030477710_RS08465 or ECP030477710_RS21300 or ECP030477710_RS09860 or ECP030477710_RS25120 or ECP030477710_RS03685

21. 6-phospho-beta-glucosidase, EC 3.2.1.86
   6-Phospho-beta-D-glucosyl-(1,4)-D-glucose + H2O -> D-Glucose 6-phosphate + D-glucose  (cytosol)
   Genes: ECP030477710_RS17835 or ECP030477710_RS22240 or ECP030477710_RS10325

22. aldose 1-epimerase (glucose), reversible, EC 5.1.3.3
   beta D-glucose <-> D-glucose  (cytosol)
   Genes: ECP030477710_RS05670

23. Hexokinase (D-Glucose:ATP), EC 2.7.1.1, 2.7.1.2
   ATP + D-glucose -> ADP + D-Glucose 6-phosphate + H+  (cytosol)
   Genes: ECP030477710_RS14820

24. Enolase, EC 4.2.1.11
   D-Glycerate 2-phosphate <-> H2O + Phosphoenolpyruvate  (cytosol)
   Genes: 1116171.3.3383_3.peg

25. Pyruvate Kinase, EC 2.7.1.40
   ADP + H+ + Phosphoenolpyruvate -> ATP + Pyruvate  (cytosol)
   Genes: 1116171.3.2191_36.peg or 1116171.3.2379_36.peg

26. L-Lactate Dehydrogenase, EC 1.1.1.27
   L-lactate + NAD+ <-> H+ + NADH + Pyruvate  (cytosol)
   Genes: ECP030477710_RS21410

27. phosphoenolpyruvate synthase, EC 2.7.9.2
   ATP + H2O + Pyruvate -> AMP + 2 H+ + Phosphoenolpyruvate + phosphate  (cytosol)
   Genes: ECP030477710_RS11245

28. fructose-1-phosphate kinase, EC 2.7.1.56
   ATP + D-Fructose 1-phosphate -> ADP + D-Fructose 1,6-bisphosphate + H+  (cytosol)
   Genes: unknown gene and ECP030477710_RS13765

29. Glucose-1-phosphatase, irreversible
   D-Glucose 1-phosphate + H2O -> D-glucose + phosphate  (cytosol)
   Genes: ECP030477710_RS07340

30. glucose-1-phosphate adenylyltransferase, EC 2.7.7.27
   ATP + D-Glucose 1-phosphate + H+ -> ADP alpha-D-glucoside(2-) + Diphosphate  (cytosol)
   Genes: ECP030477710_RS20545 and unknown gene

31. ATPD-glucose 6-phosphotransferase, EC 2.7.1.1
   ATP + beta D-glucose -> ADP + beta-D-glucose 6-phosphate + H+  (cytosol)
   Genes: ECP030477710_RS14820

32. Phosphofructokinase, EC 2.7.1.11
   ATP + D-Tagatose 6-phosphate -> ADP + H+ + D-Tagatose 1,6-biphosphate  (cytosol)
   Genes: (unknown gene and ECP030477710_RS13765) or ECP030477710_RS23285

Subsystem: Glycolysis/gluconeogenesis